Automatically generated from KEGG database (eljungqvist/eciGEL): Sulfur metabolism
Organism: an organism or community that the file does not name
10 reactions and 11 genes.

- H2O + 3'-Phosphoadenylyl sulfate → Orthophosphate + Adenylyl sulfate in the cytosol. 3'-phospho-5'-adenylyl sulfate 3'-phosphohydrolase (EC 3.1.3.7), encoded by IB49_05620. KEGG R00508. Included by getKEGGModelForOrganism (using HMMs)
- H2O + L-Homocysteine → Ammonia + H+ + 2-Oxobutanoate + Hydrogen sulfide in the cytosol. L-homocysteine hydrogen-sulfide-lyase (deaminating; 2-oxobutanoate-forming) (EC 4.4.1.2), encoded by IB49_04570. Rhea 14504; KEGG R01283. Included by getKEGGModelForOrganism (using HMMs)
- 3'-Phosphoadenylyl sulfate + Thioredoxin ⇌ Adenosine 3',5'-bisphosphate + Sulfite + Thioredoxin disulfide in the cytosol. adenosine 3',5'-bisphosphate,sulfite:oxidized-thioredoxin oxidoreductase (3'-phosphoadenosine-5'-phosphosulfate -forming) (EC 1.8.4.8), encoded by IB49_12610. Rhea 11727; KEGG R02021. Included by getKEGGModelForOrganism (using HMMs)
- 3 NADPH + 3 H+ + Sulfite → 3 H2O + 3 NADP+ + Hydrogen sulfide in the cytosol. hydrogen-sulfide:NADP+ oxidoreductase (EC 1.8.1.2), encoded by IB49_17440 or IB49_17435. Rhea 13804; KEGG R00858. Included by getKEGGModelForOrganism (using HMMs)
- Oxygen + Reduced FMN + Methanesulfonic acid ⇌ H2O + FMN + Formaldehyde + Sulfite in the cytosol. methanesulfonate,FMNH2:oxygen oxidoreductase (EC 1.14.14.5, 1.14.14.34), encoded by IB49_08440 or IB49_08425. Rhea 29310; KEGG R10206. Included by getKEGGModelForOrganism (using HMMs)
- 2 Oxygen + 2 Reduced FMN + Dimethyl sulfone ⇌ 2 H2O + 2 FMN + Formaldehyde + 3 H+ + Methanesulfonic acid in the cytosol. R10203 (EC 1.14.14.35), encoded by IB49_08440. KEGG R10203. Included by getKEGGModelForOrganism (using HMMs)
- Menaquinol + Dimethyl sulfoxide → H2O + 80 H+ + Dimethyl sulfide + Menaquinone in the cytosol. dimethyl sulfide:menaquinone oxidoreductase (EC 1.8.5.3), encoded by IB49_10055. KEGG R09501. Included by getKEGGModelForOrganism (using HMMs)
- ATP + CoA + H+ + 3-(Methylthio)propanoate ⇌ Diphosphate + AMP + 3-(Methylthio)propanoyl-CoA in the cytosol. 3-(methylthio)propanoate:CoA ligase (AMP-forming) (EC 6.2.1.44), encoded by IB49_16835. Rhea 43055; KEGG R10820. Included by getKEGGModelForOrganism (using HMMs)
- 2 H2O + 3-(Methylthio)acryloyl-CoA → CoA + CO2 + Acetaldehyde + Methanethiol in the cytosol. 3-(methylthio)acryloyl-CoA hydratase (EC 4.2.1.155), encoded by IB49_18375. Rhea 45147; KEGG R10936. Included by getKEGGModelForOrganism (using HMMs)
- FADH2 + 3-(Methylthio)acryloyl-CoA → FAD + 3-(Methylthio)propanoyl-CoA in the cytosol. R11130 (EC 1.3.8.-), encoded by IB49_09525. KEGG R11130. Included by getKEGGModelForOrganism (using HMMs)

Genes: IB49_05620, IB49_17440, IB49_17435, IB49_04570, IB49_12610, IB49_10055, IB49_08440, IB49_08425, IB49_16835, IB49_18375, IB49_09525